One subsystem of 1144317.0 (lanl/friendlyNets), a genome-scale metabolic model of Acidovorax sp. CF316: 15 reactions and 24 genes.
The model file names no subsystems; reactions are grouped by the subsystem or pathway that their identifiers have in BiGG, VMH, KEGG or MetaCyc, so a group may be only a fragment of its pathway.

reaction | equation | compartment | EC | gene rule | PMID
(R)-Glycerate:NAD+ oxidoreductase | Glycerate + NAD <=> Tartronate semialdehyde + NADH + H+ | cytosol | 1.1.1.60 | EJE51869.1 or EJE54230.1 or EJE52410.1 or EJE54170.1 | -
hydroxypyruvate aldose-ketose-isomerase | Hydroxypyruvate <=> Tartronate semialdehyde | cytosol | 5.3.1.22 | EJE52411.1 | -
(R)-Glycerate:NADP+ oxidoreductase | NADP + Glycerate <=> NADPH + H+ + Tartronate semialdehyde | cytosol | 1.1.1.60 | EJE51869.1 or EJE54230.1 or EJE52410.1 or EJE54170.1 | -
isocitrate glyoxylate-lyase (succinate-forming) | Isocitrate <=> Succinate + Glyoxalate | cytosol | 4.1.3.1 | EJE54196.1 or EJE50804.1 | -
Glycolate:NADP+ oxidoreductase | Glycolate + NADP <=> NADPH + Glyoxalate + H+ | cytosol | 1.1.1.26, 1.1.1.79 | EJE50412.1 or EJE50412.1 | -
Glycolate:NAD+ oxidoreductase | NAD + Glycolate <=> NADH + Glyoxalate + H+ | cytosol | 1.1.1.26, 1.1.1.29, 1.1.99.14 | EJE50412.1 | -
glyoxylate carboxy-lyase (dimerizing; tartronate-semialdehyde-forming) | 2 Glyoxalate + H+ => CO2 + Tartronate semialdehyde | cytosol | 4.1.1.47 | EJE52412.1 | -
4-hydroxy-2-oxoglutarate glyoxylate-lyase (pyruvate-forming) | 4-Hydroxy-2-oxoglutarate <=> Pyruvate + Glyoxalate | cytosol | 4.1.3.16, 4.1.3.42 | EJE52850.1 and EJE52850.1 | -
(R)-3-Hydroxybutanoyl-CoA:NADP+ oxidoreductase | (R)-3-Hydroxybutanoyl-CoA + NADP <=> NADPH + H+ + Acetoacetyl-CoA | cytosol | 1.1.1.36 | EJE52349.1 | -
hydrogen-peroxide:hydrogen-peroxide oxidoreductase | 2 H2O + O2 => 2 H2O2 | cytosol | 1.11.1.21, 1.11.1.6 | EJE52829.1 or EJE50983.1 or EJE52698.1 | -
10-Formyltetrahydrofolate amidohydrolase | H2O + 10-Formyltetrahydrofolate => Formate + H+ + Tetrahydrofolate | cytosol | 3.5.1.10 | EJE51886.1 | -
Formate:NAD+ oxidoreductase | NAD + Formate => NADH + CO2 | cytosol | 1.17.1.9, 1.2.1.2 | EJE48821.1 or EJE48810.1 or EJE51749.1 or EJE48811.1 | -
L-Glutamate:ferredoxin oxidoreductase (transaminating) | 2 Oxidizedferredoxin + 2 L-Glutamate <=> 2 Reducedferredoxin + 2-Oxoglutarate + L-Glutamine + 2 H+ | cytosol | 1.4.7.1 | EJE54118.1 | -
2-Phosphoglycolate phosphohydrolase | 2-Phosphoglycolate + H2O => Phosphate + Glycolate | cytosol | 3.1.3.18 | EJE51449.1 or EJE53434.1 or EJE53434.1 or EJE54866.1 | -
Glycolate:oxygen 2-oxidoreductase | O2 + Glycolate => H2O2 + Glyoxalate | cytosol | 1.1.3.15 | EJE51883.1 | -

Subsystem: Glyoxylate and dicarboxylate metabolism